GCF_012317185.1 (pascalaldo/bigg_models_data): Murein Recycling
Organism: an organism or community that the file does not name
15 reactions and 11 genes.
The model file names no subsystems; reactions are grouped by the subsystem or pathway that their identifiers have in BiGG, VMH, KEGG or MetaCyc, so a group may be only a fragment of its pathway.

reaction | equation | compartment | EC | gene rule | PMID
ACGAMK: N-acetylglucosamine kinase | N-Acetyl-D-glucosamine + ATP -> N-Acetyl-D-glucosamine 6-phosphate + ADP + H+ | cytosol | 2.7.1.59 | CLOINNGCF_012317185_16215 | -
ALAALAD: D-alanine-D-alanine dipeptidase | D-Alanyl-D-alanine + H2O -> 2 D-Alanine | cytosol | 3.4.13.22 | CLOINNGCF_012317185_14450 | -
LALGP: L-alanyl-gamma-L-glutamate peptidase | L-alanine-L-glutamate + H2O -> L-Alanine + L-Glutamate | cytosol | 3.4.13.18 | CLOINNGCF_012317185_14465 | -
MDDEP3pp: Murein D,D-endopeptidase (murein5px4p) (periplasm) | H2O + Two disacharide linked murein units, pentapeptide crosslinked tetrapeptide (A2pm->D-ala) (middle of chain) -> Two linked disacharide pentapeptide and tetrapeptide murein units (uncrosslinked, middle of chain) | periplasm | - | CLOINNGCF_012317185_07435 or CLOINNGCF_012317185_20580 | -
MDDEP4pp: Murein D,D-endopeptidase (murein4px4px4p) (periplasm) | H2O + Three disacharide linked murein units (tetrapeptide crosslinked tetrapeptide (A2pm->D-ala) & tetrapeptide corsslinked tetrapeptide (A2pm->D-ala)) (middle of chain) -> Three disacharide linked murein units (tetrapeptide crosslinked tetrapeptide (A2pm->D-ala), one uncrosslinked tetrapaptide) (middle of chain) | periplasm | - | CLOINNGCF_012317185_07435 or CLOINNGCF_012317185_20580 | -
MLTGY4pp: Murein lytic transglycosylase (murein4px4p4p) (periplasm) | Three disacharide linked murein units (tetrapeptide crosslinked tetrapeptide (A2pm->D-ala), one uncrosslinked tetrapaptide) (middle of chain) -> N-Acetyl-D-glucosamine(anhydrous)N-Acetylmuramyl-tetrapeptide + Two disacharide linked murein units, tetrapeptide corsslinked tetrapeptide (A2pm->D-ala) (middle of chain) | periplasm | - | - | -
AGM4PApp: N-Acetyl-D-glucosamine(anhydrous)N-Acetylmuramyl-tetrapeptide amidase (periplasm) | N-Acetyl-D-glucosamine(anhydrous)N-Acetylmuramyl-tetrapeptide + H2O -> L-alanine-D-glutamate-meso-2,6-diaminoheptanedioate-D-alanine + N-Acetyl-D-glucosamine(anhydrous)N-Acetylmuramic acid | periplasm | - | CLOINNGCF_012317185_13260 | -
4PEPTabcpp: Tetrapeptide (LalaDgluMdapDala) transport via ABC system (periplasm) | L-alanine-D-glutamate-meso-2,6-diaminoheptanedioate-D-alanine [periplasm] + ATP [cytosol] + H2O [cytosol] -> L-alanine-D-glutamate-meso-2,6-diaminoheptanedioate-D-alanine [cytosol] + ADP [cytosol] + H+ [cytosol] + Phosphate [cytosol] | several | - | CLOINNGCF_012317185_16035 or (CLOINNGCF_012317185_03300 and CLOINNGCF_012317185_03310 and CLOINNGCF_012317185_03315) or (CLOINNGCF_012317185_03300 and CLOINNGCF_012317185_03310 and CLOINNGCF_012317185_03315 and CLOINNGCF_012317185_05665) | -
4PCP: Tetrapeptide L,D-carboxypeptidase | L-alanine-D-glutamate-meso-2,6-diaminoheptanedioate-D-alanine + H2O -> L-alanine-D-glutamate-meso-2,6-diaminoheptanedioate + D-Alanine | cytosol | - | - | -
UM3PL: UDP-N-acetylmuramate:L-alanyl-gamma-D-glutamyl-meso-diaminopimelate ligase | L-alanine-D-glutamate-meso-2,6-diaminoheptanedioate + ATP + UDP-N-acetylmuramate -> ADP + H+ + Phosphate + UDP-N-acetylmuramoyl-L-alanyl-D-gamma-glutamyl-meso-2,6-diaminopimelate | cytosol | - | - | -
MDDEP1pp: Murein D,D-endopeptidase (murein4px4p) (periplasm) | H2O + Two disacharide linked murein units, tetrapeptide corsslinked tetrapeptide (A2pm->D-ala) (middle of chain) -> Two linked disacharide tetrapeptide murein units (uncrosslinked, middle of chain) | periplasm | - | CLOINNGCF_012317185_07435 or CLOINNGCF_012317185_20580 | -
MLDEP2pp: Murein L,D-endopeptidase (murein5px3p) (periplasm) | H2O + Two disacharide linked murein units, pentapeptide corsslinked tripeptide (A2pm->A2pm) (middle of chain) -> Two linked disacharide pentapeptide and tripeptide murein units (uncrosslinked, middle of chain) | periplasm | - | - | -
MLTGY2pp: Murein lytic transglycosylase (murein4p3p) (periplasm) | Two linked disacharide tetrapeptide and tripeptide murein units (uncrosslinked, middle of chain) -> N-Acetyl-D-glucosamine(anhydrous)N-Acetylmuramyl-tripeptide + N-Acetyl-D-glucosamine(anhydrous)N-Acetylmuramyl-tetrapeptide | periplasm | - | - | -
AGM3PApp: N-Acetyl-D-glucosamine(anhydrous)N-Acetylmuramyl-tripeptide amidase (periplasm) | N-Acetyl-D-glucosamine(anhydrous)N-Acetylmuramyl-tripeptide + H2O -> L-alanine-D-glutamate-meso-2,6-diaminoheptanedioate + N-Acetyl-D-glucosamine(anhydrous)N-Acetylmuramic acid | periplasm | - | CLOINNGCF_012317185_13260 | -
3PEPTabcpp: Tripeptide (LalaDgluMdap) transport via ABC system (periplasm) | L-alanine-D-glutamate-meso-2,6-diaminoheptanedioate [periplasm] + ATP [cytosol] + H2O [cytosol] -> L-alanine-D-glutamate-meso-2,6-diaminoheptanedioate [cytosol] + ADP [cytosol] + H+ [cytosol] + Phosphate [cytosol] | several | - | CLOINNGCF_012317185_16035 or (CLOINNGCF_012317185_03300 and CLOINNGCF_012317185_03310 and CLOINNGCF_012317185_03315) or (CLOINNGCF_012317185_03300 and CLOINNGCF_012317185_03310 and CLOINNGCF_012317185_03315 and CLOINNGCF_012317185_05665) | -

Genes: CLOINNGCF_012317185_16035, CLOINNGCF_012317185_03300, CLOINNGCF_012317185_03310, CLOINNGCF_012317185_03315, CLOINNGCF_012317185_05665, CLOINNGCF_012317185_16215, CLOINNGCF_012317185_13260, CLOINNGCF_012317185_14450, CLOINNGCF_012317185_14465, CLOINNGCF_012317185_07435, CLOINNGCF_012317185_20580